Histidine metabolism in Homo sapiens
Subsystem of Context-specific HBEC model from Recon3D via FASTCORE (MSBIDynamics/HMPV-Host-VBOF), a genome-scale metabolic model of Homo sapiens. It holds 5 reactions and 12 genes.

reaction | equation | compartment | EC | gene rule | PMID
HISTASE: Histaminase | Water + Oxygen + Histamine → Hydrogen Peroxide + Ammonium + Imidazole-4-Acetaldehyde | cytoplasm | 1.4.3.6 | AOC2 or AOC2 or AOC2 | 10344773, 15035803, 8920635, 9653080
IMACTD: Imidazole Acetaldeyde Dehydrogenase | Water + Nicotinamide Adenine Dinucleotide + Imidazole-4-Acetaldehyde → 2 Proton + Nicotinamide Adenine Dinucleotide - Reduced + Imidazol-4-Ylacetate | cytoplasm | 1.2.1.3 | ALDH1A1 or ALDH1A2 or ALDH3A2 or ALDH1A2 or ALDH9A1 or ALDH7A1 or ALDH1A2 | 2071588
MHISOR: N-Methylhistamine:Oxygen Oxidoreductase (Deaminating) | Water + Oxygen + N(Tele)-Methylhistaminium → Hydrogen Peroxide + Ammonium + 1-Methylimidazole-4-Acetaldehyde | cytoplasm | 1.4.3.4 | AOC2 or AOC2 or AOC3 or AOC2 | 12072962, 15035803, 8920635, 9653080
MACOXO: 3-Methylimidazole Acetaldehyde:NAD+ Oxidoreductase | Water + Nicotinamide Adenine Dinucleotide + 1-Methylimidazole-4-Acetaldehyde → 2 Proton + Nicotinamide Adenine Dinucleotide - Reduced + 3-Methylimidazoleacetic Acid | cytoplasm | 1.2.1.5 | ALDH3A1 or ALDH3B1 or MAOB or ALDH3B2 or ALDH1A3 | 10344773
HMCARNc: Formation of Homocarnosine | Adenosine Triphosphate + 4-Aminobutanoate + L-Histidine ⇌ Proton + Adenosine Monophosphate + Diphosphate + Homocarnosine | cytoplasm | 6.3.2.11 | - | 21962087